One subsystem of 1655.52 (emmamglass/PATHGENN), a genome-scale metabolic model of Actinomyces naeslundii: 10 reactions and 5 genes.
The model file names no subsystems; reactions are grouped by the subsystem or pathway that their identifiers have in BiGG, VMH, KEGG or MetaCyc, so a group may be only a fragment of its pathway.
Gene identifiers with a prefix, such as aos:AXE84_10935, appear to be sequence matches in KEGG and can belong to other species.

- Chloroacetic acid + H2O <-> Cl- + Glycolate + H+ in the cytosol. Chloroacetic acid halidohydrolase (EC 3.8.1.2, 3.8.1.3), encoded by aos:AXE84_10935 or ane:AN27039_2634.
- 2,4,5-Trichloro-2,5-cyclohexadiene-1-ol + H2O <-> 2,5-Dichloro-2,5-cyclohexadiene-1,4-diol + H+ + Cl- in the cytosol. LINB2-RXN (EC 3.8.1.5), encoded by dia:Dtpsy_1592.
- 1,3,4,6-Tetrachloro-1,4-cyclohexadiene + H2O <-> H+ + Cl- + 2,4,5-Trichloro-2,5-cyclohexadiene-1-ol in the cytosol. 1,3,4,6-Tetrachloro-1,4-cyclohexadiene chlorohydrolase (EC 3.8.1.5), encoded by dia:Dtpsy_1592.
- beta-BHC + H2O <-> beta-2,3,4,5,6-Pentachlorocyclohexanol + H+ + Cl- in the cytosol. beta-hexachlorocyclohexane halidohydrolase (EC 3.8.1.5), encoded by dia:Dtpsy_1592.
- H2O + beta-2,3,4,5,6-Pentachlorocyclohexanol <-> beta-2,3,5,6-Tetrachloro-1,4-cyclohexanediol + H+ + Cl- in the cytosol. beta-2,3,4,5,6-Pentachlorocyclohexanol halidohydrolase (EC 3.8.1.5), encoded by dia:Dtpsy_1592.
- trans-4-Carboxymethylenebut-2-en-4-olide + H2O <-> Maleylacetate + H+ in the cytosol. 4-carboxymethylenebut-2-en-4-olide lactonohydrolase (EC 3.1.1.45), encoded by jeu:BJP62_04065 or llu:AKJ09_01258.
- 4-Carboxymethylenebut-2-en-4-olide + H2O <-> H+ + Maleylacetate in the cytosol. 4-Carboxymethylenebut-2-en-4-olide lactonohydrolase (EC 3.1.1.45), encoded by jeu:BJP62_04065 or llu:AKJ09_01258.
- 2,5-Dichloro-carboxymethylenebut-2-en-4-olide + H2O -> 2,5-Dichloro-4-oxohex-2-enedioate + H+ in the cytosol. 4-carboxymethylenebut-2-en-4-olide lactonohydrolase (EC 3.1.1.45), encoded by jeu:BJP62_04065 or llu:AKJ09_01258.
- 2,3,5-Trichlorodienelactone + H2O -> 2,3,5-Trichloromaleylacetate + H+ in the cytosol. 2,3,5-trichlorodienelactone lactonohydrolase (EC 3.1.1.45), encoded by jeu:BJP62_04065 or llu:AKJ09_01258.
- Protoanemonin + H2O <-> cis-Acetylacrylate + H+ in the cytosol. Protoanemonin lactonohydrolase (EC 3.1.1.45), encoded by jeu:BJP62_04065 or llu:AKJ09_01258.

Subsystem: Chlorocyclohexane and chlorobenzene degradation